De Novo Triacylglycerol Biosynthesis TG(20:3(5Z,8Z,11Z)/18:4(6Z,9Z,12Z,15Z)/20:2(11Z,14Z)) (SMP0034878, PW035780)

Organism: Homo sapiens
Category: Metabolic

Summary:
A triglyceride (TG, triacylglycerol, TAG, or triacylglyceride) is an ester derived from glycerol and three fatty acids. Triglycerides are the main constituents of body fat in humans and other animals, as well as vegetable fat. They are also present in the blood to enable the bidirectional transference of adipose fat and blood glucose from the liver, and are a major component of human skin oils. (Wikipedia) De novo biosynthesis of triglycerides is also known as the phosphatidic acid pathway, and it is mainly associated with the liver and adipose tissue. All membrane-localized enzymes are coloured dark green in the image. First, dihydroxyacetone phosphate (or glycerone phosphate) from glycolysis is used by the cytosolic enzyme glycerol-3-phosphate dehydrogenase [NAD(+)] to synthesize sn-glycerol 3-phosphate. Second, the mitochondrial outer membrane enzyme glycerol-3-phosphate acyltransferase esterifies an acyl-group to the sn-1 position of sn-glycerol 3-phosphate to form 1-acyl-sn-glycerol 3-phosphate (lysophosphatidic acid or LPA). The next three steps are localized to the endoplasmic reticulum membrane. The enzyme 1-acyl-sn-glycerol-3-phosphate acyltransferase converts LPA into phosphatidic acid (1,2-diacyl-sn-glycerol 3-phosphate) by esterifying an acyl-group to the sn-2 position of the glycerol backbone. Next, magnesium-dependent phosphatidate phosphatase catalyzes the conversion of phosphatidic acid into diacylglycerol. Last, the enzyme diacylglycerol O-acyltransferase synthesizes triacylglycerol from diacylglycerol and a fatty acyl-CoA.

Proteins:
Glycerol-3-phosphate acyltransferase 1, mitochondrial (GPAM, Q9HCL2); Glycerol-3-phosphate dehydrogenase [NAD(+)], cytoplasmic (GPD1, P21695); 1-acyl-sn-glycerol-3-phosphate acyltransferase alpha (AGPAT1, Q99943); Diacylglycerol O-acyltransferase 1 (DGAT1, O75907); Phosphatidate phosphatase LPIN1 (LPIN1, Q14693)

Metabolites:
Coenzyme A; DG(20:3(5Z,8Z,11Z)/18:4(6Z,9Z,12Z,15Z)/0:0); Dihydroxyacetone phosphate; Eicosadienoyl-CoA; Glycerol 3-phosphate; Hydrogen Ion; LPA(20:3(5Z,8Z,11Z)/0:0); Meadoyl-CoA; NAD; NADH; PA(20:3(5Z,8Z,11Z)/18:4(6Z,9Z,12Z,15Z)); Phosphate; Stearidonoyl-CoA; TG(20:3(5Z,8Z,11Z)/18:4(6Z,9Z,12Z,15Z)/20:2(11Z,14Z)); Water

Steps:
1. NADH + Dihydroxyacetone phosphate + Hydrogen Ion => NAD + Glycerol 3-phosphate; catalysed by Glycerol-3-phosphate dehydrogenase [NAD(+)], cytoplasmic (GPD1)
2. Meadoyl-CoA + Glycerol 3-phosphate => Coenzyme A + LPA(20:3(5Z,8Z,11Z)/0:0); catalysed by Glycerol-3-phosphate acyltransferase 1, mitochondrial (GPAM)
3. LPA(20:3(5Z,8Z,11Z)/0:0) + Stearidonoyl-CoA => Coenzyme A + PA(20:3(5Z,8Z,11Z)/18:4(6Z,9Z,12Z,15Z)); catalysed by 1-acyl-sn-glycerol-3-phosphate acyltransferase alpha (AGPAT1)
4. Water + PA(20:3(5Z,8Z,11Z)/18:4(6Z,9Z,12Z,15Z)) => DG(20:3(5Z,8Z,11Z)/18:4(6Z,9Z,12Z,15Z)/0:0) + Phosphate; catalysed by Phosphatidate phosphatase LPIN1 (LPIN1)
5. DG(20:3(5Z,8Z,11Z)/18:4(6Z,9Z,12Z,15Z)/0:0) + Eicosadienoyl-CoA => Coenzyme A + TG(20:3(5Z,8Z,11Z)/18:4(6Z,9Z,12Z,15Z)/20:2(11Z,14Z)); catalysed by Diacylglycerol O-acyltransferase 1 (DGAT1)

Linked pathways:
Glycolysis via Dihydroxyacetone phosphate

References:
PMID 18238778, PMID 21873652, PMID 16214399, PMID 8944226, PMID 24549054, PMID 7772607, PMID 14702039, PMID 17974005